Iron uptake and metabolism in an organism or community that the file does not name
Subsystem of P3_C2 (Mvgnu/glyclact), a genome-scale metabolic model of an organism or community that the file does not name. It holds 5 reactions and 4 genes.
The model file names no subsystems; reactions are grouped by the subsystem or pathway that their identifiers have in BiGG, VMH, KEGG or MetaCyc, so a group may be only a fragment of its pathway.

- ATP [cytosol] + Fe(III)dicitrate [periplasm] + H2O [cytosol] -> ADP [cytosol] + Fe(III)dicitrate [cytosol] + H+ [cytosol] + Phosphate [cytosol]. Iron transport from ferric dicitrate via ABC system  periplasm, encoded by JDLLKACB_01084 or JDLLKACB_01765 or (JDLLKACB_01765 and JDLLKACB_02087).
- Ferrypyoverdine P putida KT2440 specific [extracellular space] + H+ [periplasm] -> Ferrypyoverdine P putida KT2440 specific [periplasm] + H+ [cytosol]. Ferrypioverdine  Pputida specific  Ton dependent transport, no gene assigned.
- 2 Ferrypyoverdine P putida KT2440 specific + Reduced pyrroloquinoline-quinone <-> 2 Fe2+ + 2 H+ + Pyrroloquinoline-quinone + 2 Pyoverdine P putida specific in the periplasm. Ferrypyoverdine  dissociation reduction  Pputida specific, no gene assigned.
- ATP [cytosol] + H2O [cytosol] + Pyoverdine P putida specific [periplasm] -> ADP [cytosol] + H+ [cytosol] + Phosphate [cytosol] + Pyoverdine P putida specific [extracellular space]. Pyoverdine export system, encoded by JDLLKACB_02953.
- Iron (Fe3+) + Pyoverdine P putida specific <-> Ferrypyoverdine P putida KT2440 specific in the extracellular space. Ferripyoverdine complex formation  P putida KT2440 specific, spontaneous (no gene).

Genes: JDLLKACB_01084, JDLLKACB_01765, JDLLKACB_02087, JDLLKACB_02953